Organism: Escherichia coli
Category: Metabolic

Summary
Phospholipids are membrane components in E. coli. The major phospholipids of E. coli are phosphatidylethanolamine, phosphatidylglycerol and cardiolipin. All phospholipids contain sn-glycerol-3-phosphate esterified with fatty acids at the sn-1 and sn-2 positions. The reaction starts from a glycerone phosphate (dihydroxyacetone phosphate) produced in glycolysis. The glycerone phosphate is transformed to a sn-glycerol 3-phosphate (glycerol 3 phosphate) by NADPH driven glycerol-3-phosphate dehydrogenase. Sn-glycerol 3-phosphate is transformed to a 1-acyl-sn-glycerol 3-phosphate(1-oleyl-2-lyso-phosphatidate , 1-palmitoylglycerol 3-phosphate , 1-stearoyl-sn-glycerol 3-phosphate). This can be achieve by a sn-glycerol-3-phosphate 1-0-acyltransferase that interacts either with a long-chain acyl-CoA or with an acyl-[acp]. The 1-acyl-sn-glycerol 3-phosphate is transformed into a 1,2-diacyl-sn-glycerol 3-phosphate through a 1-acylglycerol-3-phosphate O-acyltransferase. This compound is then converted into a CPD-diacylglycerol through a CTP (phosphatidate cytididyltransferase. CPD-diacylglycerol can be transformed either to a L-1-phosphatidylserine or a L-1-phosphatidylglycerol-phosphate through a phosphatidylserine synthase or a phosphatidylglycerophosphate synthase respectively. The L-1-phosphatidylserine transforms into L-1-phosphatidylethanolamine through a phosphatidylserine decarboxylase, o the other hand L-1-phosphatidylglycerol-phosphate gets transformed into a L-1-phosphatidyl-glycerol through a phosphatidylglycerophosphatase. These 2 products combines produce a cardiolipin and a ethanolamine. The L-1 phosphatidyl-glycerol can also interact with cardiolipin synthase resulting in a glycerol and a cardiolipin.

References
PMID 26443744

Pathway: Phospholipid Biosynthesis CL(10:0/15:1(9Z)/18:1(11Z)/25:1(11Z)) (PW756694)